One subsystem of Oxford Tomato Core Model (nadinetoepfer/mmon-gcm), a genome-scale metabolic model of an organism or community that the file does not name: 5 reactions.

1. GLUTAMINESYN-RXN:Glutamate--ammonia ligase, EC 6.3.1.2
   0.65 ATP + L-Glutamate + NH3 + 0.35 aATP -> 0.3 aPi + 0.5 aADP + L-Glutamine + 0.55 H+ + 0.5 ADP + 0.7 Pi  (cytoplasm)

2. GLUTAMINESYN-RXN:Glutamate--ammonia ligase, EC 6.3.1.2
   0.9 ATP + L-Glutamate + NH3 + 0.1 aATP -> Pi + 0.8 ADP + L-Glutamine + 0.9 H+ + 0.2 aADP  (mitochondrion)

3. GLUTAMATE-SYNTHASE-FERREDOXIN-RXN:Glutamate synthase (ferredoxin), EC 1.4.7.1
   2 Reduced_ferredoxins + 2-KETOGLUTARATE + 2 H+ + L-Glutamine -> 2 L-Glutamate + 2 Oxidized_ferredoxins  (plastid)

4. GLUTAMINESYN-RXN:Glutamate--ammonia ligase, EC 6.3.1.2
   0.1 aATP + L-Glutamate + 0.9 ATP + NH3 -> 0.8 ADP + 0.2 aADP + 0.9 H+ + Pi + L-Glutamine  (plastid)

5. GLUTAMATE-SYNTHASE-NADH-RXN:NIL, EC 1.4.1.14
   2-KETOGLUTARATE + L-Glutamine + H+ + NADH -> NAD + 2 L-Glutamate  (plastid)

Subsystem: ammonia assimilation cycle II